Drug metabolism in Treponema vincentii ATCC 35580
Subsystem of AGORA2 Treponema vincentii ATCC 35580, a genome-scale metabolic model of Treponema vincentii ATCC 35580, version 2.01. It holds 4 reactions and 2 genes.

1. Chloramphenicol Microbiota nitroreduction (CAP_NR)
   Chloramphenicol + H+ + NADPH ⇌ H2O + NADP+ + Nitrosochloramphenicol  (cytosol)
   Genes: 596324.3.605.peg

2. Clonazepam Microbiota nitroreduction (CZP_NR)
   Clonazepam + 3 H+ + 3 NADPH ⇌ 7-Aminoclonazepam + 2 H2O + 3 NADP+  (cytosol)
   Genes: 596324.3.605.peg

3. Cytidine Deaminase (Gemcitabine) (DFDCYTDD)
   Gemcitabine + H2O + H+ → 2,2-Difluorodeoxyuridine + Ammonium  (cytosol)
   Genes: 596324.3.1321.peg

4. Nitrazepam Microbiota nitroreduction (NZP_NR)
   3 H+ + 3 NADPH + Nitrazepam, Benzalin, Neozepam ⇌ 7-Amino Nitrozepam + 2 H2O + 3 NADP+  (cytosol)
   Genes: 596324.3.605.peg

Genes: 596324.3.605.peg, 596324.3.1321.peg